Pathway: Bacterial chemotaxis - Marinobacter sp. BSs20148
KEGG pathway mbs02030
Organism: Marinobacter sp. BSs20148 (Prokaryotes > Bacteria > other Gammaproteobacteria > Marinobacter)
The steps and any description are KEGG's general ones. This genome's genes are matched to them by orthology.
Class: Cellular Processes > Cell motility

Interactions and regulation (reference wiring, genes placed by orthology):
  cheA activates cheY, cheB4 and cheV by phosphorylation.
  cheB4 activates and inhibits hlyB group (hlyB, mcpB, tas, mcp4, bdlA, MRBBS_0915 [mcp]) and aer by demethylation.
  aer activates the complex of cheW/MRBBS_1027 [cheW] + cheA.
  hlyB group activates the complex of cheW/MRBBS_1027 [cheW] + cheA.
  cheY acts indirectly on the complex of fliN + fliM + fliG.
  The complex of fliN + fliM + fliG acts indirectly on the complex of pomA/motA + ytxE/motB.
  cheR1 activates and inhibits hlyB group and aer by methylation.
  cheZ inhibits cheY by dephosphorylation.
  fliN inhibits cheY by dephosphorylation.

Genes:
  hlyB (MRBBS_0343): Hemolysin secretion protein [K03406]
  hlyB (MRBBS_1235): Hemolysin secretion protein [K03406]
  mcpB (MRBBS_3829): Methyl-accepting chemotaxis protein mcpB [K03406]
  hlyB (MRBBS_3052): Hemolysin secretion protein [K03406]
  hlyB (MRBBS_1467): Hemolysin secretion protein [K03406]
  tas (MRBBS_2410): Methyl-accepting chemotaxis aspartate transducer [K03406]
  mcp4 (MRBBS_3271): Methyl-accepting chemotaxis protein 4 [K03406]
  hlyB (MRBBS_0903): Hemolysin secretion protein [K03406]
  hlyB (MRBBS_0910): Hemolysin secretion protein [K03406]
  MRBBS_0915: methyl-accepting chemotaxis sensory transducer [K03406]
  hlyB (MRBBS_1785): Hemolysin secretion protein [K03406]
  hlyB (MRBBS_2773): Hemolysin secretion protein [K03406]
  bdlA (MRBBS_2805): Biofilm dispersion protein BdlA [K03406]
  hlyB (MRBBS_0282): Hemolysin secretion protein [K03406]
  aer (MRBBS_0342): Aerotaxis receptor [K03776]
  cheA (MRBBS_1022): Chemotaxis protein CheA [K03407; EC 2.7.13.3]
  MRBBS_1027: hypothetical protein [K03408]
  cheW (MRBBS_1028): Chemotaxis protein CheW [K03408]
  cheY (MRBBS_1020): Chemotaxis protein CheY [K03413]
  cheZ (MRBBS_1021): Protein phosphatase CheZ [K03414]
  cheB4 (MRBBS_1023): Chemotaxis response regulator protein-glutamate methylesterase 4 [K03412; EC 3.1.1.61, 3.5.1.44]
  cheV (MRBBS_1729): Chemotaxis protein CheV [K03415]
  cheV (MRBBS_3448): Chemotaxis protein CheV [K03415]
  cheR1 (MRBBS_1730): Chemotaxis protein methyltransferase 1 [K00575; EC 2.1.1.80]
  fliG (MRBBS_0995): Flagellar motor switch protein FliG [K02410]
  fliM (MRBBS_1001): Flagellar motor switch protein FliM [K02416]
  fliN (MRBBS_1002): Flagellar motor switch protein FliN [K02417]
  pomA (MRBBS_0045): Chemotaxis protein PomA [K02556]
  motA (MRBBS_1024): Motility protein A [K02556]
  pomA (MRBBS_0268): Chemotaxis protein PomA [K02556]
  ytxE (MRBBS_0046): putative 24.6 kDa protein in ccpA 3'region [K02557]
  motB (MRBBS_1025): Motility protein B [K02557]
  ytxE (MRBBS_0267): Uncharacterized protein YtxE [K02557]
  ytxE (MRBBS_0275): putative 24.6 kDa protein in ccpA 3'region [K02557]
